Pathway: Cysteine and methionine metabolism - Pseudomonas putida KT2440
KEGG pathway ppu00270
Organism: Pseudomonas putida KT2440 (Prokaryotes > Bacteria > other Gammaproteobacteria > Pseudomonas)
Derived from the reference map by orthology, which does not show that the pathway is active here.
Class: Metabolism > Amino acid metabolism

Cysteine and methionine are sulfur-containing amino acids. Cysteine is synthesized from serine through different pathways in different organism groups. In bacteria and plants, cysteine is converted from serine (via acetylserine) by transfer of hydrogen sulfide. In animals, methionine-derived homocysteine is used as sulfur source and its condensation product with serine (cystathionine) is converted to cysteine. Cysteine is metabolized to pyruvate in multiple routes. Methionine is an essential amino acid, which animals cannot synthesize. In bacteria and plants, methionine is synthesized from aspartate. S-Adenosylmethionine (SAM), synthesized from methionine and ATP, is a methyl group donor in many important transfer reactions including DNA methylation for regulation of gene expression. SAM may also be used to regenerate methionine in the methionine salvage pathway.

## Methionine biosynthesis, aspartate => homoserine => methionine (module M00017, complete in this genome)
(1) L-Aspartate => 4-Phospho-L-aspartate. ATP + L-Aspartate <=> ADP + 4-Phospho-L-aspartate (R00480, EC 2.7.2.4). Catalysed by aspartate kinase: lysC (PP_4473).
(2) 4-Phospho-L-aspartate => L-Aspartate 4-semialdehyde. L-Aspartate 4-semialdehyde + Orthophosphate + NADP+ <=> 4-Phospho-L-aspartate + NADPH + H+ (R02291, EC 1.2.1.11). Catalysed by aspartate-semialdehyde dehydrogenase: asd (PP_1989).
(3) L-Aspartate 4-semialdehyde <=> L-Homoserine. L-Homoserine + NAD+ <=> L-Aspartate 4-semialdehyde + NADH + H+ (R01773, EC 1.1.1.3). Catalysed by homoserine dehydrogenase: PP_0664, hom (PP_1470). Alternatively: L-Homoserine + NADP+ <=> L-Aspartate 4-semialdehyde + NADPH + H+ (R01775, EC 1.1.1.3). Catalysed by homoserine dehydrogenase: PP_0664, hom.
(4) L-Homoserine <=> O-Succinyl-L-homoserine. Succinyl-CoA + L-Homoserine <=> CoA + O-Succinyl-L-homoserine (R01777, EC 2.3.1.46). Catalysed by homoserine O-acetyltransferase/O-succinyltransferase: metX (PP_5097).
(5) O-Succinyl-L-homoserine => L-Cystathionine. O-Succinyl-L-homoserine + L-Cysteine <=> L-Cystathionine + Succinate (R03260, EC 2.5.1.48). Catalysed by cystathionine gamma-synthase: metB (PP_0659).
(6) From the product of step 3: L-Homoserine => O-Phospho-L-homoserine. Reaction R01771. No gene is listed for this step.
(7) O-Phospho-L-homoserine => L-Cystathionine. Reaction R13363. No gene is listed for this step.
(8) L-Cystathionine => L-Homocysteine. L-Cystathionine + H2O <=> L-Homocysteine + Ammonia + Pyruvate (R01286, EC 4.4.1.13). Catalysed by cysteine-S-conjugate beta-lyase: PP_4348.
(9) L-Homocysteine => L-Methionine. 5-Methyltetrahydrofolate + L-Homocysteine <=> Tetrahydrofolate + L-Methionine (R00946, EC 2.1.1.13). Catalysed by 5-methyltetrahydrofolate--homocysteine methyltransferase: metH (PP_2375). Alternatively: 5-Methyltetrahydropteroyltri-L-glutamate + L-Homocysteine <=> Tetrahydropteroyltri-L-glutamate + L-Methionine (R04405, EC 2.1.1.14). Catalysed by 5-methyltetrahydropteroyltriglutamate--homocysteine methyltransferase: metE (PP_2698), PP_4637.

## Cysteine biosynthesis, serine => cysteine (module M00021, complete in this genome)
(1) L-Serine <=> O-Acetyl-L-serine. L-Serine + Acetyl-CoA <=> O-Acetyl-L-serine + CoA (R00586, EC 2.3.1.30). Catalysed by serine O-acetyltransferase: PP_0228, cysE (PP_0840), PP_1110, PP_3136.
(2) O-Acetyl-L-serine + Hydrogen sulfide => L-Cysteine. O-Acetyl-L-serine + Hydrogen sulfide <=> L-Cysteine + Acetate (R00897, EC 2.5.1.47). Catalysed by cysteine synthase: cysK (PP_4571).

## Methionine degradation (module M00035, partly present)
(1) L-Methionine => S-Adenosyl-L-methionine. Orthophosphate + Diphosphate + S-Adenosyl-L-methionine <=> ATP + L-Methionine + H2O (R00177, EC 2.5.1.6). Catalysed by S-adenosylmethionine synthetase: metK (PP_4967).
(2) S-Adenosyl-L-methionine => S-Adenosyl-L-homocysteine. S-Adenosyl-L-methionine + DNA cytosine <=> S-Adenosyl-L-homocysteine + 5-Methylcytosine in DNA (R04858, EC 2.1.1.37). Catalysed by DNA (cytosine-5)-methyltransferase 1: PP_1541, PP_3029, PP_3912, PP_3989.
(3) S-Adenosyl-L-homocysteine => L-Homocysteine. S-Adenosyl-L-homocysteine + H2O <=> Adenosine + L-Homocysteine (R00192, EC 3.13.2.1). Catalysed by adenosylhomocysteinase: ahcY (PP_4976).
(4) L-Serine + L-Homocysteine => L-Cystathionine. Reaction R01290. No gene is listed for this step.

## Further reactions
  5'-Methylthioadenosine => 5-Methylthio-D-ribose. 5'-Methylthioadenosine + H2O <=> Adenine + 5-Methylthio-D-ribose (R01401, EC 3.2.2.9). Catalysed by adenosylhomocysteine nucleosidase: PP_3254.
  5'-Methylthioadenosine => S-Methyl-5-thio-D-ribose 1-phosphate. 5'-Methylthioadenosine + Orthophosphate <=> Adenine + S-Methyl-5-thio-D-ribose 1-phosphate (R01402, EC 2.4.2.28). Catalysed by purine-nucleoside/S-methyl-5'-thioadenosine phosphorylase / adenosine deaminase: yfiH (PP_0624).
  S-Methyl-5-thio-D-ribose 1-phosphate <=> S-Methyl-5-thio-D-ribulose 1-phosphate (R04420, EC 5.3.1.23). Catalysed by methylthioribose-1-phosphate isomerase: mtnA (PP_1766).
  1,2-Dihydroxy-5-(methylthio)pent-1-en-3-one => 4-Methylthio-2-oxobutanoic acid. 1,2-Dihydroxy-5-(methylthio)pent-1-en-3-one + Oxygen <=> 4-Methylthio-2-oxobutanoic acid + Formate (R07364, EC 1.13.11.54). Catalysed by 1,2-dihydroxy-3-keto-5-methylthiopentene dioxygenase: PP_1832.
  4-Methylthio-2-oxobutanoic acid => L-Methionine. 4-Methylthio-2-oxobutanoic acid + L-Glutamate <=> L-Methionine + 2-Oxoglutarate (R07396, EC 2.6.1.57). Catalysed by aromatic-amino-acid transaminase: tyrB (PP_1972), amaC (PP_3590).
  S-Adenosyl-L-homocysteine => S-Ribosyl-L-homocysteine. S-Adenosyl-L-homocysteine + H2O <=> S-Ribosyl-L-homocysteine + Adenine (R00194, EC 3.2.2.9). Catalysed by adenosylhomocysteine nucleosidase: PP_3254.
  L-Cystathionine <=> L-Cysteine. L-Cystathionine + H2O <=> L-Cysteine + Ammonia + 2-Oxobutanoate (R01001, EC 4.4.1.1). Catalysed by cystathionine gamma-lyase: PP_4594.
  L-Methionine => Methanethiol. L-Methionine + H2O <=> Methanethiol + Ammonia + 2-Oxobutanoate (R00654, EC 4.4.1.11). Catalysed by methionine-gamma-lyase: mdeA (PP_1308).
  Methanethiol => L-Methionine. O-Acetyl-L-homoserine + Methanethiol <=> L-Methionine + Acetate (R00651, EC 2.5.1.49). Catalysed by O-acetylhomoserine (thiol)-lyase: PP_2528.
  1,2-Dihydroxy-5-(methylthio)pent-1-en-3-one => 3-(Methylthio)propanoate. 1,2-Dihydroxy-5-(methylthio)pent-1-en-3-one + Oxygen <=> 3-(Methylthio)propanoate + Formate + CO (R07363, EC 1.13.11.53). Catalysed by 1,2-dihydroxy-3-keto-5-methylthiopentene dioxygenase: PP_1832.
  L-Homoserine => O-Acetyl-L-homoserine. Acetyl-CoA + L-Homoserine <=> CoA + O-Acetyl-L-homoserine (R01776, EC 2.3.1.31). Catalysed by homoserine O-acetyltransferase/O-succinyltransferase: metX.
  O-Acetyl-L-homoserine => L-Homocysteine. O-Acetyl-L-homoserine + Hydrogen sulfide <=> L-Homocysteine + Acetate (R01287, EC 2.5.1.49). Catalysed by O-acetylhomoserine (thiol)-lyase: PP_2528.
  O-Acetyl-L-homoserine => L-Homocysteine. O-Acetyl-L-homoserine + Thiosulfate + Thioredoxin + H+ <=> L-Homocysteine + Sulfite + Thioredoxin disulfide + Acetate (R02026). Catalysed by cystathionine gamma-synthase: metB; O-acetylhomoserine (thiol)-lyase: PP_2528.
  O-Acetyl-L-homoserine => L-Cystathionine. O-Acetyl-L-homoserine + L-Cysteine <=> L-Cystathionine + Acetate (R03217, EC 2.5.1.48). Catalysed by cystathionine gamma-synthase: metB.
  O-Succinyl-L-homoserine => 2-Oxobutanoate. O-Succinyl-L-homoserine + H2O <=> 2-Oxobutanoate + Succinate + Ammonia (R00999, EC 2.5.1.48). Catalysed by cystathionine gamma-synthase: metB.
  2-Oxobutanoate <=> (S)-2-Aminobutanoate. (S)-2-Aminobutanoate + 2-Oxoglutarate <=> 2-Oxobutanoate + L-Glutamate (R10991, EC 2.6.1.42). Catalysed by branched-chain amino acid aminotransferase: ilvE (PP_3511).
  (S)-2-Aminobutanoate => gamma-L-Glutamyl-L-2-aminobutyrate. ATP + L-Glutamate + (S)-2-Aminobutanoate <=> ADP + Orthophosphate + gamma-L-Glutamyl-L-2-aminobutyrate (R10993, EC 6.3.2.2). Catalysed by glutamate---cysteine ligase: gshA (PP_0243).
  O-Succinyl-L-homoserine => L-Homocysteine. O-Succinyl-L-homoserine + Hydrogen sulfide <=> L-Homocysteine + Succinate (R01288, EC 2.5.1.48, 2.5.1.-). Catalysed by cystathionine gamma-synthase: metB; O-succinylhomoserine sulfhydrylase: metZ (PP_2001).
  L-Cysteine <=> Pyruvate. L-Cysteine + H2O <=> Hydrogen sulfide + Pyruvate + Ammonia (R00782, EC 4.4.1.1, 4.4.1.13). Catalysed by cystathionine gamma-lyase: PP_4594; cysteine-S-conjugate beta-lyase: PP_4348.
  Mercaptopyruvate => Pyruvate. Mercaptopyruvate + Thioredoxin <=> Hydrogen sulfide + Pyruvate + Thioredoxin disulfide (R03105, EC 2.8.1.2). Catalysed by thiosulfate/3-mercaptopyruvate sulfurtransferase: rhdA (PP_4907), sseA (PP_5118).
  L-Cysteine <=> D-Cysteine (R00903, EC 5.1.1.10). Catalysed by amino-acid racemase: alr (PP_3722).
  L-Cystine => Thiocysteine. L-Cystine + H2O <=> Pyruvate + Ammonia + Thiocysteine (R02408, EC 4.4.1.1, 4.4.1.13). Catalysed by cystathionine gamma-lyase: PP_4594; cysteine-S-conjugate beta-lyase: PP_4348.
  L-Serine => Dehydroalanine. L-Serine <=> Dehydroalanine + H2O (R00590, EC 4.3.1.17). Catalysed by L-serine dehydratase: tdcG-I (PP_0297), tdcG-II (PP_0987), tdcG-III (PP_3144); L-serine/L-threonine ammonia-lyase: PP_2930.
  O-Phospho-L-serine <=> 3-Phosphonooxypyruvate. O-Phospho-L-serine + 2-Oxoglutarate <=> 3-Phosphonooxypyruvate + L-Glutamate (R04173, EC 2.6.1.52). Catalysed by phosphoserine aminotransferase: serC (PP_1768).
  3-Phosphonooxypyruvate <=> 3-Phospho-D-glycerate. 3-Phospho-D-glycerate + NAD+ <=> 3-Phosphonooxypyruvate + NADH + H+ (R01513, EC 1.1.1.95). Catalysed by D-3-phosphoglycerate dehydrogenase / 2-oxoglutarate reductase: PP_2533, serA (PP_5155).
  O-Phospho-L-serine => L-Cysteine. O-Phospho-L-serine + Hydrogen sulfide <=> L-Cysteine + Orthophosphate (R07274, EC 2.5.1.47). Catalysed by cysteine synthase: cysK.
  O-Acetyl-L-serine => S-Sulfo-L-cysteine. O-Acetyl-L-serine + Thiosulfate <=> S-Sulfo-L-cysteine + Acetate (R03132, EC 2.5.1.144). Catalysed by S-sulfo-L-cysteine synthase (O-acetyl-L-serine-dependent): cysM (PP_1654).
  L-Methionine S-oxide => L-Methionine. L-Methionine + Thioredoxin disulfide + H2O <=> L-Methionine S-oxide + Thioredoxin (R02025, EC 1.8.4.14). Catalysed by L-methionine (R)-S-oxide reductase: msrC (PP_1877).
  (2R)-3-Sulfolactate <=> 3-Sulfopyruvate. (2R)-3-Sulfolactate + NAD+ <=> 3-Sulfopyruvate + NADH + H+ (R07136, EC 1.1.1.37). Catalysed by malate dehydrogenase: mdh (PP_0654).

## Compounds on the reference map, across all species
S-Adenosyl-L-methionine; S-Adenosyl-L-homocysteine; Pyruvate; L-Alanine; L-Aspartate; Glutathione; Sulfate; L-Serine; L-Methionine; Sulfite; L-Cysteine; 2-Oxobutanoate; L-Homocysteine; 5'-Methylthioadenosine; 3-Phospho-D-glycerate; L-Homoserine; Hydrogen sulfide; Methanethiol; L-Aspartate 4-semialdehyde; L-Cystine; L-Cysteate; 3-Sulfino-L-alanine; D-Cysteine; Mercaptopyruvate; O-Acetyl-L-serine; O-Phospho-L-serine; O-Acetyl-L-homoserine; O-Succinyl-L-homoserine; S-Adenosylmethioninamine; 4-Methylthio-2-oxobutanoic acid; 1-Aminocyclopropane-1-carboxylate; L-Homocystine; Thiocysteine; Dehydroalanine; L-Cystathionine; (S)-2-Aminobutanoate; L-Methionine S-oxide; 4-Phospho-L-aspartate; 5-Methylthio-D-ribose; N-Formylmethionine; 3-Phosphonooxypyruvate; S-Inosyl-L-homocysteine; S-Ribosyl-L-homocysteine; S-Methyl-5-thio-D-ribose 1-phosphate; S-Methyl-5-thio-D-ribulose 1-phosphate; Nicotianamine; Aminoacyl-L-methionine; S-Glutathionyl-L-cysteine; 3-Sulfinylpyruvate; 3-Sulfopyruvate; 3-Mercaptolactate; S-Sulfo-L-cysteine; Ethylene; 3-(Methylthio)propanoate; Sulfur dioxide; 1-Deoxy-D-xylulose 5-phosphate; HSO3-; (S)-3-Sulfolactate; (2R)-3-Sulfolactate; 1,2-Dihydroxy-5-(methylthio)pent-1-en-3-one; 2,3-Diketo-5-methylthiopentyl-1-phosphate; 2-Hydroxy-3-keto-5-methylthiopentenyl-1-phosphate; N-Acyl-L-homoserine lactone; 5'-S-Methyl-5'-thioinosine; gamma-L-Glutamyl-L-2-aminobutyrate; Ophthalmate; S-Methyl-1-thio-D-xylulose 5-phosphate

## Modules complete in this genome
  Cysteine biosynthesis, serine => cysteine (M00021)
  Methionine biosynthesis, aspartate => homoserine => methionine (M00017)

## Related pathways
  Glycolysis / Gluconeogenesis; Alanine, aspartate and glutamate metabolism; Glycine, serine and threonine metabolism; Valine, leucine and isoleucine biosynthesis; Taurine and hypotaurine metabolism; Glutathione metabolism; Pyruvate metabolism; Propanoate metabolism; Pantothenate and CoA biosynthesis; Terpenoid backbone biosynthesis; Sulfur metabolism
